Bordetella_pertussis_Tohama_I_SEED_model (yw595/SEED): Sialic Acid Metabolism
Organism: Bordetella pertussis Tohama I
4 reactions and 3 genes.

1. Acetyl-CoA:D-glucosamine-1-phosphate N-acetyltransferase, EC 2.3.1.4
   Acetyl-CoA + D-Glucosamine1-phosphate => CoA + H+ + N-Acetyl-D-glucosamine1-phosphate  (cytosol)
   Genes: peg.3303

2. UTP:N-acetyl-alpha-D-glucosamine-1-phosphate uridylyltransferase, EC 2.7.7.23
   UTP + N-Acetyl-D-glucosamine1-phosphate <=> PPi + UDP-N-acetylglucosamine  (cytosol)
   Genes: peg.3303

3. UDP-N-acetyl-D-glucosamine 2-epimerase, EC 5.1.3.14
   UDP-N-acetylglucosamine <=> UDP-N-acetyl-D-mannosamine  (cytosol)
   Genes: peg.72

4. D-Glucosamine 1-phosphate 1,6-phosphomutase, EC 5.4.2.2
   D-Glucosamine1-phosphate <=> D-Glucosamine phosphate  (cytosol)
   Genes: peg.937

Genes: peg.3303, peg.72, peg.937